SRR9219934.asm1 (Gibbons-Lab/2021_microbiome_course_data): Purine and Pyrimidine Biosynthesis
Organism: an organism or community that the file does not name
31 reactions and 36 genes.
The model file names no subsystems; reactions are grouped by the subsystem or pathway that their identifiers have in BiGG, VMH, KEGG or MetaCyc, so a group may be only a fragment of its pathway.

- 5-amino-1-(5-phospho-D-ribosyl)imidazole-4-carboxylate ⇌ 5-phosphoribosyl-5-carboxyaminoimidazole in the cytosol. Phosphoribosylaminoimidazole carboxylase (mutase rxn) (EC 5.4.99.18), encoded by k141_154_12. Rhea 13193, 13194; KEGG R07405; MetaNetX MNXR95645.
- Aminoimidazole-riboside + ATP → ADP + 5-amino-1-(5-phospho-D-ribosyl)imidazole + 3 H+ in the cytosol. Aminoimidazole riboside kinase, encoded by k141_170_127. MetaNetX MNXR95647.
- 5-amino-1-(5-phospho-D-ribosyl)imidazole + ATP + Bicarbonate → 5-phosphoribosyl-5-carboxyaminoimidazole + ADP + H+ + Phosphate in the cytosol. Phosphoribosylaminoimidazole carboxylase (EC 6.3.4.18), encoded by k141_154_11. Rhea 19317, 19318; MetaNetX MNXR95644.
- L-Aspartate + Carbamoyl phosphate → N-Carbamoyl-L-aspartate + H+ + Phosphate in the cytosol. Aspartate carbamoyltransferase (EC 2.1.3.2), encoded by k141_35_28 or k141_40_165 or (k141_35_28 and k141_35_29). Rhea 20013, 20014; KEGG R01397; MetaNetX MNXR96080.
- (S)-Dihydroorotate + H2O ⇌ N-Carbamoyl-L-aspartate + H+ in the cytosol. Dihydroorotase (EC 3.5.2.3), encoded by k141_154_1 or k141_183_24 or k141_35_28 or k141_40_285. Rhea 24296, 24297; KEGG R01993; MetaNetX MNXR97428.
- ATP + L-Glutamine + H2O + UTP → ADP + CTP + L-Glutamate + 2 H+ + Phosphate in the cytosol. CTP synthase (glutamine) (EC 6.3.4.2), encoded by k141_165_216. Rhea 26426, 26427; KEGG R00573; MetaNetX MNXR96945.
- (S)-Dihydroorotate + Ubiquinone-8 → Orotate + Ubiquinol-8 in the cytosol. Dihydoorotic acid dehydrogenase (quinone8), encoded by k141_183_122. Rhea 28687, 28688; MetaNetX MNXR97418.
- Orotidine 5'-phosphate + Diphosphate ⇌ Orotate + 5-Phospho-alpha-D-ribose 1-diphosphate in the cytosol. Orotate phosphoribosyltransferase (EC 2.4.2.10), encoded by k141_149_15. Rhea 10380, 10381; KEGG R01870; MetaNetX MNXR102231.
- L-Glutamine + H2O + 5-Phospho-alpha-D-ribose 1-diphosphate → L-Glutamate + Diphosphate + 5-Phospho-beta-D-ribosylamine in the cytosol. Glutamine phosphoribosyldiphosphate amidotransferase (EC 2.4.2.14), encoded by k141_170_163. Rhea 14905, 14906; KEGG R01072; MetaNetX MNXR100287.
- ATP + Glycine + 5-Phospho-beta-D-ribosylamine ⇌ ADP + N1-(5-Phospho-D-ribosyl)glycinamide + H+ + Phosphate in the cytosol. Phosphoribosylglycinamide synthase (EC 6.3.4.13), encoded by k141_107_2. KEGG R04144; MetaNetX MNXR103139.
- 10-Formyltetrahydrofolate + N1-(5-Phospho-D-ribosyl)glycinamide ⇌ N2-Formyl-N1-(5-phospho-D-ribosyl)glycinamide + H+ + 5,6,7,8-Tetrahydrofolate in the cytosol. Phosphoribosylglycinamide formyltransferase (EC 2.1.2.2), encoded by k141_107_2 or k141_169_241 or k141_170_8. Rhea 15053, 15054; KEGG R04325; MetaNetX MNXR99623.
- ATP + N2-Formyl-N1-(5-phospho-D-ribosyl)glycinamide + L-Glutamine + H2O → ADP + 2-(Formamido)-N1-(5-phospho-D-ribosyl)acetamidine + L-Glutamate + 2 H+ + Phosphate in the cytosol. Phosphoribosylformylglycinamidine synthase (EC 6.3.5.3), encoded by k141_1_109. Rhea 17129, 17130; MetaNetX MNXR138721.
- ATP + 2-(Formamido)-N1-(5-phospho-D-ribosyl)acetamidine → ADP + 5-amino-1-(5-phospho-D-ribosyl)imidazole + H+ + Phosphate in the cytosol. Phosphoribosylaminoimidazole synthase (EC 6.3.3.1), encoded by k141_107_2 or k141_170_9. Rhea 23032, 23033; MetaNetX MNXR138720.
- 10-Formyltetrahydrofolate + 5-Amino-1-(5-Phospho-D-ribosyl)imidazole-4-carboxamide ⇌ 5-Formamido-1-(5-phospho-D-ribosyl)imidazole-4-carboxamide + 5,6,7,8-Tetrahydrofolate in the cytosol. Phosphoribosylaminoimidazolecarboxamide formyltransferase (EC 2.1.2.3), encoded by k141_107_1. Rhea 22192, 22193; KEGG R04560; MetaNetX MNXR95639.
- H2O + IMP ⇌ 5-Formamido-1-(5-phospho-D-ribosyl)imidazole-4-carboxamide in the cytosol. IMP cyclohydrolase (EC 2.1.2.3, 3.5.4.10), encoded by k141_107_1. Rhea 18445, 18446; KEGG R01127; MetaNetX MNXR100783.
- ATP + Formate + N1-(5-Phospho-D-ribosyl)glycinamide → ADP + N2-Formyl-N1-(5-phospho-D-ribosyl)glycinamide + H+ + Phosphate in the cytosol. GAR transformylase-T (EC 2.1.2.-), encoded by k141_169_241 or k141_170_8. Rhea 24829, 24830; KEGG R06974; MetaNetX MNXR100042.
- (S)-Dihydroorotate + Menaquinone 8 → Menaquinol 8 + Orotate in the cytosol. Dihydroorotic acid (menaquinone-8), encoded by k141_183_122. Rhea 29199, 29200; MetaNetX MNXR97421.
- (S)-Dihydroorotate + O2 → Hydrogen peroxide + Orotate in the cytosol. Dihydoorotic acid dehydrogenase  irreversible (EC 1.3.99.11), encoded by k141_183_122 or k141_194_104. Rhea 15441, 15442; MetaNetX MNXR97426.
- H+ + Orotidine 5'-phosphate → CO2 + UMP in the cytosol. Orotidine-5'-phosphate decarboxylase (EC 4.1.1.23), encoded by k141_149_15 or k141_23_29. Rhea 11596, 11597; KEGG R00965; MetaNetX MNXR102190.
- 5-amino-1-(5-phospho-D-ribosyl)imidazole-4-carboxylate + L-Aspartate + ATP → (S)-2-[5-Amino-1-(5-phospho-D-ribosyl)imidazole-4-carboxamido]succinate + ADP + H+ + Phosphate in the cytosol. Phosphoribosylaminoimidazolesuccinocarboxamide synthase (EC 6.3.2.6), encoded by k141_170_32. Rhea 22628, 22629; KEGG R04591; MetaNetX MNXR108987.
- (S)-2-[5-Amino-1-(5-phospho-D-ribosyl)imidazole-4-carboxamido]succinate ⇌ 5-Amino-1-(5-Phospho-D-ribosyl)imidazole-4-carboxamide + Fumarate in the cytosol. Adenylosuccinate lyase (EC 4.3.2.2), encoded by k141_24_9. Rhea 23920, 23921; KEGG R04559; MetaNetX MNXR108966.
- N6-(1,2-Dicarboxyethyl)-AMP ⇌ AMP + Fumarate in the cytosol. Adenylsuccinate lyase (EC 4.3.2.2), encoded by k141_24_9. Rhea 16853, 16854; KEGG R01083; MetaNetX MNXR95493.
- (S)-Dihydroorotate + Fumarate → Orotate + Succinate in the cytosol. Fumarate dependent DHORD (EC 1.3.98.1), encoded by k141_183_122. Rhea 30059, 30060; KEGG R01867; MetaNetX MNXR97425.
- ATP + Pseudouridine → ADP + H+ + Pseudouridine 5 phosphate in the cytosol. Pseudouridine kinase, encoded by k141_194_85.
- Alpha-D-Ribose 5-phosphate + Uracil ⇌ H2O + Pseudouridine 5 phosphate in the cytosol. YUMP synthetase, encoded by k141_136_151 or k141_194_86 or k141_40_140 or (k141_194_67 and k141_23_15 and k141_40_361). MetaNetX MNXR103310.
- L-Aspartate + GTP + IMP → N6-(1,2-Dicarboxyethyl)-AMP + GDP + 2 H+ + Phosphate in the cytosol. Adenylosuccinate synthase (EC 6.3.4.4), encoded by k141_75_165. Rhea 15753, 15754; KEGG R01135; MetaNetX MNXR95495.
- DATP + GMP ⇌ DADP + GDP in the cytosol. Guanylate kinase  GMPdATP (EC 2.7.4.8), encoded by k141_149_9. MetaNetX MNXR100145.
- GMP + 2 H+ + NADPH → IMP + NADP+ + Ammonium in the cytosol. GMP reductase (EC 1.7.1.7), encoded by k141_40_96. Rhea 17185, 17186; KEGG R01134; MetaNetX MNXR100382.
- H2O + IMP + NAD+ → H+ + NADH + Xanthosine 5'-phosphate in the cytosol. IMP dehydrogenase (EC 1.1.1.205), encoded by k141_138_92 or k141_1_56. Rhea 11708, 11709; KEGG R01130; MetaNetX MNXR100830.
- ATP + Ammonium + Xanthosine 5'-phosphate → AMP + GMP + 2 H+ + Diphosphate in the cytosol. GMP synthase (EC 6.3.5.2), encoded by k141_1_55. Rhea 18301, 18302; KEGG R01230; MetaNetX MNXR100383.
- ATP + L-Glutamine + H2O + Xanthosine 5'-phosphate → AMP + L-Glutamate + GMP + 2 H+ + Diphosphate in the cytosol. GMP synthase (EC 6.3.5.2), encoded by k141_1_55. Rhea 11680, 11681; KEGG R01231; MetaNetX MNXR100384.

Genes: k141_24_9, k141_75_165, k141_107_1, k141_154_11, k141_154_12, k141_170_127, k141_35_28, k141_40_165, k141_35_29, k141_165_216, k141_183_122, k141_194_104, k141_154_1, k141_183_24, k141_40_285, k141_107_2, k141_169_241, k141_170_8, k141_149_9, k141_170_163, k141_40_96, k141_1_55, k141_138_92, k141_1_56, k141_149_15, k141_23_29, k141_170_9, k141_170_32, k141_1_109, k141_194_85, k141_136_151, k141_194_86, k141_40_140, k141_194_67, k141_23_15, k141_40_361